Organism: Bos taurus
Category: Metabolic
Propagated by homology from PW020510

Summary:
A triglyceride (TG, triacylglycerol, TAG, or triacylglyceride) is an ester derived from glycerol and three fatty acids. Triglycerides are the main constituents of body fat in humans and other animals, as well as vegetable fat. They are also present in the blood to enable the bidirectional transference of adipose fat and blood glucose from the liver, and are a major component of human skin oils. (Wikipedia) De novo biosynthesis of triglycerides is also known as the phosphatidic acid pathway, and it is mainly associated with the liver and adipose tissue. All membrane-localized enzymes are coloured dark green in the image. First, dihydroxyacetone phosphate (or glycerone phosphate) from glycolysis is used by the cytosolic enzyme glycerol-3-phosphate dehydrogenase [NAD(+)] to synthesize sn-glycerol 3-phosphate. Second, the mitochondrial outer membrane enzyme glycerol-3-phosphate acyltransferase esterifies an acyl-group to the sn-1 position of sn-glycerol 3-phosphate to form 1-acyl-sn-glycerol 3-phosphate (lysophosphatidic acid or LPA). The next three steps are localized to the endoplasmic reticulum membrane. The enzyme 1-acyl-sn-glycerol-3-phosphate acyltransferase converts LPA into phosphatidic acid (1,2-diacyl-sn-glycerol 3-phosphate) by esterifying an acyl-group to the sn-2 position of the glycerol backbone. Next, magnesium-dependent phosphatidate phosphatase catalyzes the conversion of phosphatidic acid into diacylglycerol. Last, the enzyme diacylglycerol O-acyltransferase synthesizes triacylglycerol from diacylglycerol and a fatty acyl-CoA.

Reactions among these elements:
1. Dihydroxyacetone phosphate + NADH => Glycerol 3-phosphate + NAD; catalyst: Glycerol-3-phosphate dehydrogenase [NAD(+)], cytoplasmic (GPD1)
2. Docosanoyl-CoA + Glycerol 3-phosphate => Coenzyme A + LysoPA(22:0/0:0); catalyst: Glycerol-3-phosphate acyltransferase (GNPAT)
3. LysoPA(22:0/0:0) + Myristoleoyl-CoA => Coenzyme A + PA(22:0/14:1(9Z)); catalyst: 1-Acyl-sn-glycerol-3-phosphate acyltransferase
4. PA(22:0/14:1(9Z)) + Water => DG(22:0/14:1(9Z)/0:0) + Phosphate; catalyst: Phosphatidate phosphatase
5. DG(22:0/14:1(9Z)/0:0) + Palmitoleyl-CoA => TG(22:0/14:1(9Z)/16:1(9Z)) + Coenzyme A; catalyst: Diacylglycerol O-acyltransferase

Proteins:
Glycerol-3-phosphate dehydrogenase [NAD(+)], cytoplasmic (GPD1, Q5EA88)

Metabolites:
Coenzyme A; DG(22:0/14:1(9Z)/0:0); Dihydroxyacetone phosphate; Docosanoyl-CoA; Glycerol 3-phosphate; Hydrogen Ion; LysoPA(22:0/0:0); Myristoleoyl-CoA; NAD; NADH; PA(22:0/14:1(9Z)); Palmitoleyl-CoA; Phosphate; TG(22:0/14:1(9Z)/16:1(9Z)); Water

Pathway: De Novo Triacylglycerol Biosynthesis TG(22:0/14:1(9Z)/16:1(9Z)) (PW154864)